LPlantarum (Anna-cell/mimeco): L-rhamnose degradation I
Organism: an organism or community that the file does not name
7 reactions and 3 genes.

reaction | equation | compartment | EC | gene rule | PMID
ATP:L-xylulose 1-phosphotransferase | ATP + L-Lyxulose → H+ + ADP + L-Xylulose 1-phosphate | cytosol | 2.7.1.5 | WP_003642942.1 | -
L-xylulose 1-phosphate glycolaldehyde-lyase (glycerone-phosphate-forming) | L-Xylulose 1-phosphate ⇌ Glycerone-phosphate + Glycolaldehyde | cytosol | 4.1.2.19 | WP_003642939.1 | -
L-Rhamnulose-1-phosphate lactaldehyde-lyase | L-Rhamnulose 1-phosphate ⇌ Glycerone-phosphate + L-Lactaldehyde | cytosol | 4.1.2.19 | WP_003642939.1 | -
L-Rhamnose ketol-isomerase | L-Rhamnose ⇌ L-Rhamnulose | cytosol | 5.3.1.14 | WP_003642940.1 | -
ATP:L-rhamnulose 1-phosphotransferase | ATP + L-Rhamnulose → H+ + ADP + L-Rhamnulose 1-phosphate | cytosol | 2.7.1.5 | WP_003642942.1 | -
L-Rhamnose ketol-isomerase | beta-L-Rhamnose ⇌ L-Rhamnulose | cytosol | 5.3.1.14 | WP_003642940.1 | -
L-Rhamnose ketol-isomerase | alpha-L-Rhamnose ⇌ L-Rhamnulose | cytosol | 5.3.1.14 | WP_003642940.1 | -